AGORA2 Bacillus thuringiensis serovar kurstaki str HD73: Purine catabolism
Organism: Bacillus thuringiensis serovar kurstaki str HD73
9 reactions and 15 genes.

reaction | equation | compartment | EC | gene rule | PMID
5AIZCDC: 5aizc decarboxylase | 5-amino-1-(5-phospho-D-ribosyl)imidazole-4-carboxylate + H+ -> 5-amino-1-(5-phospho-D-ribosyl)imidazole + CO2 | cytosol | 4.1.1.21 | (HD73_RS01945 and HD73_RS01940) or HD73_RS01945 or HD73_RS01940 | -
ADNUC: adenosine hydrolase | Adenosine + H2O -> Adenine + D-ribose | cytosol | 3.2.2.8 | HD73_RS13290 or HD73_RS19035 or HD73_RS16635 or HD73_RS27295 or HD73_RS15545 | -
PUNP2: Purine-Nucleoside Phosphorylase (Deoxyadenosine) | 2-deoxyadenosine + phosphate <-> 2-Deoxy-D-ribose 1-phosphate + Adenine | cytosol | 2.4.2.1 | HD73_RS08780 or HD73_RS26140 or HD73_RS21830 | -
PUNP4: Purine-Nucleoside Phosphorylase (Deoxyguanosine) | Deoxyguanosine + phosphate <-> 2-Deoxy-D-ribose 1-phosphate + Guanine | cytosol | 2.4.2.1, 2.4.2.4 | HD73_RS26140 or HD73_RS08780 or HD73_RS21830 | -
PUNP6: Purine-Nucleoside Phosphorylase (Deoxyinosine) | Deoxyinosine + phosphate <-> 2-Deoxy-D-ribose 1-phosphate + Hypoxanthine | cytosol | 2.4.2.1, 2.4.2.4 | HD73_RS21830 or HD73_RS26140 or HD73_RS08780 | -
PUNP5: Purine-Nucleoside Phosphorylase (Inosine) | Inosine + phosphate <-> Hypoxanthine + alpha-D-Ribose 1-phosphate | cytosol | 2.4.2.1, 2.4.2.15 | HD73_RS26140 or HD73_RS08780 or HD73_RS21830 | -
PUNP3: Purine-Nucleoside Phosphorylase (Guanosine) | Guanosine + phosphate <-> Guanine + alpha-D-Ribose 1-phosphate | cytosol | 2.4.2.1, 2.4.2.15 | HD73_RS26140 or HD73_RS08780 or HD73_RS21830 | -
NTD11: 5-Nucleotidase (IMP) | H2O + IMP -> Inosine + phosphate | cytosol | 3.1.3.5, 3.1.3.99 | HD73_RS14410 or HD73_RS21900 | -
XPPT: xanthine phosphoribosyltransferase | 5-Phospho-alpha-D-ribose 1-diphosphate + Xanthine -> Diphosphate + Xanthosine 5-phosphate | cytosol | 2.4.2.22, 2.4.2.8 | (HD73_RS25525 or HD73_RS00365) or HD73_RS09310 | -